Path2Models BMID000000140939: Thiamine metabolism
Organism: Lactobacillus johnsonii (strain CNCM I-12250 / La1 / NCC 533)
6 reactions and 8 genes.
The model assigns no subsystems; reactions are grouped by the KEGG pathway of their KEGG reaction, so a group may be only a fragment of its pathway. Arrows are two-way because the pipeline did not curate directions.

1. L-cysteine:[ThiI] sulfurtransferase, EC 2.8.1.7
   L-cysteine zwitterion + [Enzyme]-cysteine <-> L-alanine zwitterion + [Enzyme]-S-sulfanylcysteine  (intracellular)
   Genes: LJ0953 or LJ0984 or LJ1140

2. R07461
   [Enzyme]-S-sulfanylcysteine + C15813 <-> C15814  (intracellular)
   Genes: LJ0954

3. ATP:4-amino-2-methyl-5-phosphomethylpyrimidine phosphotransferase, EC 2.7.4.7
   2-Methyl-4-amino-5-hydroxymethylpyrimidine diphosphate + ADP <-> ATP + 4-amino-2-methyl-5-phosphonatomethylpyrimidine(2-)  (intracellular)
   Genes: LJ0515 or MetaCyc_GJN3_1811_MONOMER

4. ATP:4-amino-5-hydroxymethyl-2-methylpyrimidine 5-phosphotransferase, EC 2.7.1.49
   H(+) + ADP + 4-amino-2-methyl-5-phosphonatomethylpyrimidine(2-) <-> ATP + 4-amino-5-hydroxymethyl-2-methylpyrimidine  (intracellular)
   Genes: LJ0515 or MetaCyc_GJN3_1811_MONOMER

5. 1-Deoxy-D-xylulose-5-phosphate pyruvate-lyase (carboxylating), EC 2.2.1.7
   H(+) + pyruvate + D-glyceraldehyde 3-phosphate <-> CO(2) + 1-deoxy-D-xylulose 5-phosphate(2-)  (intracellular)
   Genes: LJ0406 or MetaCyc_GJN3_427_MONOMER

6. 2-(2-carboxy-4-methylthiazol-5-yl)ethyl phosphate isomerase, EC 5.3.99.10
   2-(2-carboxy-4-methylthiazol-5-yl)ethyl phosphate <-> (R,Z)- 2-(2-carboxy-4-methylthiazol-5(2H)-ylidene)ethyl phosphate  (intracellular)